Path2Models BMID000000140580: Butanoate metabolism
Organism: Bacillus cereus (strain G9842)
29 reactions and 55 genes.
The model assigns no subsystems; reactions are grouped by the KEGG pathway of their KEGG reaction, so a group may be only a fragment of its pathway. Arrows are two-way because the pipeline did not curate directions.

- H2O + crotonoyl-CoA(4-) ⇌ (S)-3-hydroxybutanoyl-CoA(4-) in the intracellular. (S)-3-Hydroxybutanoyl-CoA hydro-lyase (EC 4.2.1.-, 4.2.1.116, 4.2.1.17, 4.2.1.55), encoded by BCG9842_B0603 or MetaCyc_GI5L_892_MONOMER or MetaCyc_GI5L_2468_MONOMER or MetaCyc_GI5L_4649_MONOMER or MetaCyc_GI5L_5153_MONOMER.
- H(+) + NADH(2-) + acetoacetyl-CoA(4-) ⇌ (S)-3-hydroxybutanoyl-CoA(4-) + NAD(+) in the intracellular. (S)-3-Hydroxybutanoyl-CoA:NAD+ oxidoreductase (EC 1.1.1.157, 1.1.1.211, 1.1.1.35), encoded by BCG9842_B0094 or BCG9842_B5486.
- H(+) + acetoacetyl-CoA(4-) + NADPH ⇌ (S)-3-hydroxybutanoyl-CoA(4-) + NADP(+) in the intracellular. (S)-3-Hydroxybutanoyl-CoA:NADP+ oxidoreductase (EC 1.1.1.157, 1.1.1.35), encoded by BCG9842_B5486 or BCG9842_B0094.
- 2 H(+) + succinate(2-) + NADPH ⇌ 4-oxobutanoate + H2O + NADP(+) in the intracellular. Succinate-semialdehyde:NADP+ oxidoreductase (EC 1.2.1.16, 1.2.1.79), encoded by BCG9842_B4947 or MetaCyc_GI5L_354_MONOMER.
- H(+) + acetoacetyl-CoA(4-) + NADPH ⇌ (R)-3-hydroxybutanoyl-CoA(4-) + NADP(+) in the intracellular. (R)-3-Hydroxybutanoyl-CoA:NADP+ oxidoreductase (EC 1.1.1.36), encoded by BCG9842_B3976.
- CoA + poly(3-hydroxybutyrate) ⇌ (R)-3-hydroxybutanoyl-CoA(4-) in the intracellular. R04254 (EC 2.3.1.-), encoded by BCG9842_B3975.
- H2O + crotonoyl-CoA(4-) ⇌ (R)-3-hydroxybutanoyl-CoA(4-) in the intracellular. (3R)-3-Hydroxybutanoyl-CoA hydro-lyase (EC 1.1.1.36, 4.2.1.55), no gene assigned.
- H(+) + butanal + NADPH ⇌ butan-1-ol + NADP(+) in the intracellular. R03545 (EC 1.1.1.-), encoded by BCG9842_B1483.
- H(+) + NADH(2-) + butanal ⇌ butan-1-ol + NAD(+) in the intracellular. R03544 (EC 1.1.1.-), encoded by BCG9842_B1483.
- (R)-3-hydroxybutanoate + NAD(+) ⇌ H(+) + NADH(2-) + acetoacetate in the intracellular. (R)-3-Hydroxybutanoate:NAD+ oxidoreductase (EC 1.1.1.30), encoded by BCG9842_B1101 or MetaCyc_GI5L_4158_MONOMER.
- acetoacetate + acetyl-CoA(4-) ⇌ (3S)-3-hydroxy-3-methylglutaryl-CoA(5-) in the intracellular. (S)-3-hydroxy-3-methylglutaryl-CoA acetoacetate-lyase (acetyl-CoA-forming) (EC 4.1.3.4), encoded by BCG9842_B2809 or MetaCyc_GI5L_2467_MONOMER.
- 2 H(+) + NADH(2-) + succinate(2-) ⇌ 4-oxobutanoate + H2O + NAD(+) in the intracellular. Succinate-semialdehyde:NAD+ oxidoreductase (EC 1.2.1.16, 1.2.1.24), encoded by BCG9842_B4947.
- H(+) + NADH(2-) + butanoyl-CoA ⇌ butanal + CoA + NAD(+) in the intracellular. butanal:NAD+ oxidoreductase (CoA-acylating) (EC 1.2.1.10, 1.2.1.57), encoded by BCG9842_B0746.
- H(+) + NADH(2-) + 4-oxobutanoate ⇌ 4-hydroxybutyrate + NAD(+) in the intracellular. 4-Hydroxybutanoate:NAD+ oxidoreductase (EC 1.1.1.61), no gene assigned.
- acetyl-CoA(4-) + 4-hydroxybutyrate ⇌ 4-hydroxybutyryl-CoA(4-) + acetate in the intracellular. acetyl-CoA: 4-hydroxybutanoate CoA transferase (EC 2.8.3.-), no gene assigned.
- H2O + vinylacetyl-CoA(4-) ⇌ 4-hydroxybutyryl-CoA(4-) in the intracellular. 4-hydroxybutanoyl-CoA hydro-lyase (EC 4.2.1.120), no gene assigned.
- acetyl-CoA(4-) + butyrate ⇌ butanoyl-CoA + acetate in the intracellular. Butanoyl-CoA:acetate CoA-transferase (EC 2.8.3.8), encoded by BCG9842_B3047 or MetaCyc_GI5L_2230_MONOMER.
- CoA + butanoyl phosphate(2-) ⇌ butanoyl-CoA + phosphate in the intracellular. butanoyl-CoA:phosphate butanoyltransferase (EC 2.3.1.19), encoded by BCG9842_B0958 or MetaCyc_GI5L_4297_MONOMER.
- diphosphate(3-) + AMP + butanoyl-CoA ⇌ CoA + ATP + butyrate in the intracellular. Butanoate:CoA ligase (AMP-forming) (EC 6.2.1.2, 6.2.1.30), encoded by BCG9842_B3047.
- ATP + butyrate ⇌ butanoyl phosphate(2-) + ADP in the intracellular. ATP:butanoate 1-phosphotransferase (EC 2.7.2.7), encoded by BCG9842_B0960 or MetaCyc_GI5L_4295_MONOMER.
- 4-oxobutanoate + L-glutamate ⇌ 4-aminobutanoate + 2-oxoglutarate in the intracellular. 4-aminobutanoate:2-oxoglutarate aminotransferase (EC 2.6.1.19), encoded by BCG9842_B4949 or MetaCyc_GI5L_352_MONOMER.
- 4-oxobutanoate + L-alanine zwitterion ⇌ 4-aminobutanoate + pyruvate in the intracellular. 4-aminobutyrate transaminase (pyruvate dependent) (EC 2.6.1.-, 2.6.1.96), encoded by BCG9842_B4949.
- H(+) + 2 pyruvate ⇌ CO(2) + 2-acetyllactate in the intracellular. pyruvate:pyruvate acetaldehydetransferase (decarboxylating) (EC 2.2.1.6, 4.1.3.18), encoded by BCG9842_B3490 or BCG9842_B3491 or BCG9842_B3893 or BCG9842_B3894 or BCG9842_B4410 or MetaCyc_GI5L_1788_MONOMER or MetaCyc_GI5L_878_MONOMER or MetaCyc_GI5L_1392_MONOMER or MetaCyc_GI5L_1393_MONOMER or MetaCyc_GI5L_1787_MONOMER.
- H(+) + 2-acetyllactate ⇌ CO(2) + (R)-acetoin in the intracellular. 2-Acetolactate carboxy-lyase (EC 4.1.1.5), encoded by BCG9842_B4409 or MetaCyc_GI5L_879_MONOMER.
- H(+) + CO(2) + reduced ferredoxin + acetyl-CoA(4-) ⇌ CoA + oxidized ferredoxin + pyruvate in the intracellular. pyruvate:ferredoxin 2-oxidoreductase (CoA-acetylating) (EC 1.2.7.-, 1.2.7.1), encoded by BCG9842_B0961 or BCG9842_B1165 or BCG9842_B1166 or BCG9842_B1167 or BCG9842_B1168 or BCG9842_B2508 or BCG9842_B2509 or BCG9842_B2510 or BCG9842_B2511 or BCG9842_B4811 or MetaCyc_GI5L_3841_MONOMER.
- CoA + pyruvate ⇌ acetyl-CoA(4-) + formate in the intracellular. Acetyl-CoA:formate C-acetyltransferase (EC 1.97.1.4, 2.3.1.54), encoded by BCG9842_B4811 or BCG9842_B0961 or BCG9842_B1165 or BCG9842_B1166 or BCG9842_B1167 or BCG9842_B1168 or BCG9842_B2508 or BCG9842_B2509 or BCG9842_B2510 or BCG9842_B2511 or MetaCyc_GI5L_486_MONOMER.
- CoA + acetoacetyl-CoA(4-) ⇌ 2 acetyl-CoA(4-) in the intracellular. Acetyl-CoA:acetyl-CoA C-acetyltransferase (EC 2.3.1.16, 2.3.1.9), encoded by BCG9842_B1109 or BCG9842_B1582 or BCG9842_B5485.
- succinate(2-) + Ubiquinone ⇌ Ubiquinol + fumarate(2-) in the intracellular. Succinate:ubiquinone oxidoreductase (EC 1.3.5.1), encoded by BCG9842_B0609 or BCG9842_B0610 or BCG9842_B0611.
- crotonoyl-CoA(4-) ⇌ vinylacetyl-CoA(4-) in the intracellular. Vinylacetyl-CoA delta3-delta2-isomerase (EC 5.3.3.3), no gene assigned.

Genes: BCG9842_B0094, BCG9842_B5486, BCG9842_B0603, MetaCyc_GI5L_892_MONOMER, MetaCyc_GI5L_2468_MONOMER, MetaCyc_GI5L_4649_MONOMER, MetaCyc_GI5L_5153_MONOMER, BCG9842_B1109, BCG9842_B1582, BCG9842_B5485, BCG9842_B2809, MetaCyc_GI5L_2467_MONOMER, BCG9842_B1101, MetaCyc_GI5L_4158_MONOMER, BCG9842_B4947, MetaCyc_GI5L_354_MONOMER, BCG9842_B4949, MetaCyc_GI5L_352_MONOMER, BCG9842_B3490, BCG9842_B3491, BCG9842_B3893, BCG9842_B3894, BCG9842_B4410, MetaCyc_GI5L_1788_MONOMER, MetaCyc_GI5L_878_MONOMER, MetaCyc_GI5L_1392_MONOMER, MetaCyc_GI5L_1393_MONOMER, MetaCyc_GI5L_1787_MONOMER, BCG9842_B4811, BCG9842_B0961, BCG9842_B1165, BCG9842_B1166, BCG9842_B1167, BCG9842_B1168, BCG9842_B2508, BCG9842_B2509, BCG9842_B2510, BCG9842_B2511, MetaCyc_GI5L_486_MONOMER, BCG9842_B3976, BCG9842_B3975, BCG9842_B0958, MetaCyc_GI5L_4297_MONOMER, BCG9842_B0746, BCG9842_B1483, BCG9842_B3047, MetaCyc_GI5L_2230_MONOMER, BCG9842_B0960, MetaCyc_GI5L_4295_MONOMER, BCG9842_B4409, MetaCyc_GI5L_879_MONOMER, MetaCyc_GI5L_3841_MONOMER, BCG9842_B0609, BCG9842_B0610, BCG9842_B0611